61647.65 (emmamglass/ProbioticsAndWomensHealth): Starch and sucrose metabolism
Organism: Pluralibacter gergoviae
18 reactions and 34 genes.
The model file names no subsystems; reactions are grouped by the subsystem or pathway that their identifiers have in BiGG, VMH, KEGG or MetaCyc, so a group may be only a fragment of its pathway.
Gene identifiers with a prefix, such as pge:LG71_16535, appear to be sequence matches in KEGG and can belong to other species.

1. D-Glucoside glucohydrolase, EC 3.2.1.21
   D-Glucoside + H2O ⇌ D-Glucose + ROH  (cytosol)
   Genes: pge:LG71_16535 or mfol:DXT68_14260 or now:GBF35_11770 or pge:LG71_12615 or noa:BKM31_32915 or pge:LG71_05115 or lxy:O159_27230

2. Alpha,Alpha-Trehalase (Vacuolar), EC 3.2.1.28
   H2O + TRHL ⇌ 2 D-Glucose  (cytosol)
   Genes: pge:LG71_14825 or pge:LG71_03270

3. Cellobiose Glucohydrolase, EC 3.2.1.21
   CELB + H2O ⇌ 2 beta-D-Glucose  (cytosol)
   Genes: pge:LG71_16535 or mfol:DXT68_14260 or now:GBF35_11770 or pge:LG71_12615 or noa:BKM31_32915 or pge:LG71_05115 or lxy:O159_27230

4. maltose glucohydrolase, EC 3.2.1.20
   Maltose + H2O ⇌ 2 ALPHA-D-GLUCOSE  (cytosol)
   Genes: sna:Snas_3307 or pge:LG71_20550 or pge:LG71_23385

5. R06088, EC 3.2.1.20, 3.2.1.26, 3.2.1.48
   H2O + Sucrose ⇌ FRUCTOSE + ALPHA-D-GLUCOSE  (cytosol)
   Genes: sna:Snas_3307 or pge:LG71_00290 or pge:LG71_20550 or kpj:N559_3834 or pge:LG71_23385

6. Alpha,Alpha-Trehalose-6-Phosphate Phosphoglucohydrolase, EC 3.2.1.122
   H2O + Trehalose 6-phosphate ⇌ ALPHA-D-GLUCOSE + 6-O-phosphonato-alpha-D-glucopyranose  (cytosol)
   Genes: pge:LG71_00110

7. Udpglucose:D-Glucose-6-Phosphate 1-Alpha-D-Glucosyltransferase, Nucleus, EC 2.4.1.15
   6-O-phosphonato-alpha-D-glucopyranose + UDP-glucose ⇌ UDP + Trehalose 6-phosphate  (cytosol)
   Genes: pge:LG71_14255

8. R06228, EC 3.1.3.12
   Trehalose 6-phosphate + H2O ⇌ TRHL + Phosphate  (cytosol)
   Genes: nod:FOH10_28950 or pge:LG71_14250

9. rxn11965, EC 2.7.1.69
   TRHL + Protein N-pros-phosphohistidine ⇌ Trehalose 6-phosphate + Protein histidine  (cytosol)
   Genes: pge:LG71_00105 or pge:LG71_11330

10. R06212, EC 2.7.1.69
   Sucrose + Protein N-pros-phosphohistidine ⇌ 6-Phosphosucrose + Protein histidine  (cytosol)
   Genes: rum:CK1_30570 or asla:NCTC11923_01902

11. Sucrose-Phosphatase, EC 3.1.3.24
   6-Phosphosucrose + H2O → Phosphate + Sucrose  (cytosol)
   Genes: nwr:E3U44_09995

12. Beta-Fructofuranosidase, EC 3.2.1.26
   H2O + 6-Phosphosucrose ⇌ D-glucose-6-phosphate + D-Fructose  (cytosol)
   Genes: pge:LG71_00290 or kpj:N559_3834

13. Protein-N(pai)-phosphohistidine:sugar N(pai)-phosphotransferase, EC 2.7.1.69
   Maltose + Protein N-pros-phosphohistidine ⇌ maltose-6-phosphate + Protein histidine  (cytosol)
   Genes: pge:LG71_11330 or pge:LG71_15790

14. Hexokinase, EC 2.7.1.1, 2.7.1.4
   ATP + FRUCTOSE ⇌ ADP + H+ + 6-O-phosphonato-beta-D-fructofuranose  (cytosol)
   Genes: pge:LG71_00285 or pge:LG71_23435

15. 1,4-alpha-D-Glucan:orthophosphate alpha-D-glucosyltransferase, EC 2.4.1.1
   Amylose + Glucose-1-phosphate ⇌ Starch + Phosphate  (cytosol)
   Genes: pge:LG71_01540 or pge:LG71_01555 or pge:LG71_03055 or pge:LG71_03050

16. Adenosine Diphosphate Glucose Pyrophosphorylase, EC 2.7.7.27
   ATP + Glucose-1-phosphate → ADPglucose + PPi  (cytosol)
   Genes: pge:LG71_01550

17. UDP glucuronic epimerase, EC 5.1.3.6
   UDPglucuronate ⇌ UDPgalacturonate  (cytosol)
   Genes: deo:CAY53_10930

18. beta-D-Glucose 1-phosphate 1,6-phosphomutase, EC 5.4.2.6
   beta-D-Glucose 1-phosphate ⇌ beta-D-Glucose 6-phosphate  (cytosol)
   Genes: hyd:PK28_10660 or paee:R70331_07015